Reactions with no subsystem in an organism or community that the file does not name (part 8 of 8)
Subsystem of Model Exported from COBRA Toolbox (pwendering/COMMIT), a genome-scale metabolic model of an organism or community that the file does not name. It holds 1804 reactions and 980 genes.

reaction | equation | compartment | EC | gene rule | PMID
MNXR101427_e | Two linked disacharide pentapeptide murein units (uncrosslinked, middle of chain) → Two disacharide linked murein units, pentapeptide corsslinked tripeptide (A2pm->A2pm) (middle of chain) + D-Alanyl-D-alanine | extracellular space | - | Soil787|Soil787.peg.6390 | -
MNXR101615_e | H2O + Two disacharide linked murein units, pentapeptide corsslinked tripeptide (A2pm->A2pm) (middle of chain) → D-Alanyl-D-alanine + Two disacharide linked murein units, tripeptide crosslinked tripeptide (A2pm->A2pm) (middle of chain) | extracellular space | - | - | -
MNXR101616_e | H2O + Two disacharide linked murein units, tripeptide crosslinked tripeptide (A2pm->A2pm) (middle of chain) → Two linked disacharide tripeptide murein units (uncrosslinked, middle of chain) | extracellular space | - | Soil787|Soil787.peg.1230 or Soil787|Soil787.peg.1243 or Soil787|Soil787.peg.5549 | -
MNXR101628_e | Two linked disacharide tripeptide murein units (uncrosslinked, middle of chain) → 2 N-Acetyl-D-glucosamine(anhydrous)N-Acetylmuramyl-tripeptide | extracellular space | - | Soil787|Soil787.peg.1614 or Soil787|Soil787.peg.6522 | -
MNXR138624_c | D-Mannonate → H2O + 2-Dehydro-3-deoxy-D-gluconate | cytosol | - | Soil787|Soil787.peg.5774 | -
MNXR101861_c | H2O + NAD+ → 2 H+ + AMP + NMN | cytosol | - | Soil787|Soil787.peg.5576 or Soil787|Soil787.peg.707 | -
MNXR95841_c | H+ + ATP + NMN → Diphosphate + NAD+ | cytosol | - | Soil787|Soil787.peg.3472 | -
MNXR101970_c | H2O + NMN → N Ribosylnicotinamide + Phosphate | cytosol | - | Soil787|Soil787.peg.3291 or Soil787|Soil787.peg.6424 | -
MNXR104069_c | N Ribosylnicotinamide + ATP → H+ + NMN + ADP | cytosol | - | Soil787|Soil787.peg.405 | -
MNXR101969_c | H2O + NMN → 2 Ammonium + Nicotinate D-ribonucleotide | cytosol | - | Soil787|Soil787.peg.1221 | -
MNXR106899_c | N Ribosylnicotinamide + H2O → H+ + Nicotinamide + D-Ribose | cytosol | - | Soil787|Soil787.peg.3767 or Soil787|Soil787.peg.3768 or Soil787|Soil787.peg.3781 | -
MNXR101977_c | H2O + Nicotinamide → Ammonium + Nicotinate | cytosol | - | Soil787|Soil787.peg.1769 or Soil787|Soil787.peg.4395 or Soil787|Soil787.peg.5463 | -
MNXR103048_c | N Ribosylnicotinamide + Phosphate → H+ + Nicotinamide + Alpha-D-Ribose 1-phosphate | cytosol | - | Soil787|Soil787.peg.3115 or Soil787|Soil787.peg.3116 | -
MNXR101870_c | H+ + NADH + Ubiquinone → Ubiquinol + NAD+ | cytosol | - | Soil787|Soil787.peg.5469 | -
MNXR101871_c | H+ + NADH + Menaquinone 7 → Menaquinol 7 + NAD+ | cytosol | - | Soil787|Soil787.peg.4132 or Soil787|Soil787.peg.4140 | -
MNXR101872_c | H+ + NADH + Ubiquinone-8 → Ubiquinol-8 + NAD+ | cytosol | - | Soil787|Soil787.peg.5469 or Soil787|Soil787.peg.5477 | -
MNXR101882_c | ATP + NAD+ → H+ + NADP+ + ADP | cytosol | - | Soil787|Soil787.peg.4061 | -
MNXR101883_c | GTP + NAD+ → H+ + GDP + NADP+ | cytosol | - | Soil787|Soil787.peg.4061 | -
MNXR101891_c | H+ + Ubiquinone-8 + NADPH → Ubiquinol-8 + NADP+ | cytosol | - | Soil787|Soil787.peg.2924 or Soil787|Soil787.peg.5154 | -
MNXR138652_e | 3 H+ [cytosol] + H2O [cytosol] + NADPH [cytosol] + CO2 [extracellular space] + Plastoquinone [extracellular space] → NADP+ [cytosol] + Bicarbonate [cytosol] + 3 H+ [extracellular space] + Plastoquinol [extracellular space] | several | - | Soil787|Soil787.peg.5467 and Soil787|Soil787.peg.5470 and Soil787|Soil787.peg.5471 and Soil787|Soil787.peg.5472 and Soil787|Soil787.peg.5473 and Soil787|Soil787.peg.5474 and Soil787|Soil787.peg.5477 | -
MNXR101935_c | UDP + ATP ⇌ UTP + ADP | cytosol | - | Soil787|Soil787.peg.3194 | -
MNXR96944_c | UTP + Ammonium + ATP → 2 H+ + CTP + ADP + Phosphate | cytosol | - | Soil787|Soil787.peg.4482 or Soil787|Soil787.peg.4978 | -
MNXR101933_c | UTP + H2O → H+ + UDP + Phosphate | cytosol | - | Soil787|Soil787.peg.6058 | -
MNXR102055_c | UTP + H2O → H+ + Diphosphate + UMP | cytosol | - | Soil787|Soil787.peg.5932 | -
MNXR102034_c | H2O + CMP → Cytidine + Phosphate | cytosol | - | Soil787|Soil787.peg.1945 | -
MNXR102037_c | AMP + H2O → Adenosine + Phosphate | cytosol | - | Soil787|Soil787.peg.1945 | -
MNXR96131_c | H2O + ATP → H+ + ADP + Phosphate | cytosol | - | Soil787|Soil787.peg.1395 or Soil787|Soil787.peg.3499 or Soil787|Soil787.peg.5914 or Soil787|Soil787.peg.6328 | -
MNXR102043_c | H2O + GTP → H+ + GDP + Phosphate | cytosol | - | Soil787|Soil787.peg.1395 | -
MNXR102052_c | H2O + GTP → H+ + Diphosphate + GMP | cytosol | - | Soil787|Soil787.peg.169 or Soil787|Soil787.peg.5932 | -
MNXR102054_c | H2O + ATP → H+ + Diphosphate + AMP | cytosol | - | Soil787|Soil787.peg.5932 | -
MNXR102058_c | H2O + GTP → Inorganic triphosphate + Guanosine | cytosol | - | Soil787|Soil787.peg.6094 | -
MNXR102190_c | H+ + Orotidine 5'-phosphate → CO2 + UMP | cytosol | - | Soil787|Soil787.peg.1537 | -
MNXR102354_e | H2O + 1,2-dioctadecanoyl-sn-glycerol 3-phosphate → 1,2-Diacyl-sn-glycerol (dioctadecanoyl, n-C18:0) + Phosphate | extracellular space | - | - | -
MNXR102509_c | ATP + D-Tagatose 6-phosphate → H+ + D-Tagatose 1,6-biphosphate + ADP | cytosol | - | Soil787|Soil787.peg.5132 or Soil787|Soil787.peg.63 | -
MNXR102560_e | H2O + Phosphatidylglycerophosphate (didodecanoyl, n-C12:0) → Phosphatidylglycerol (didodecanoyl, n-C12:0) + Phosphate | extracellular space | - | - | -
MNXR102981_e | Phosphatidylglycerol (didodecanoyl, n-C12:0) + H2O → H+ + Dodecanoate (n-C12:0) + 2-Acyl-sn-glycero-3-phosphoglycerol (n-C12:0) | extracellular space | - | - | -
MNXR102561_e | H2O + Phosphatidylglycerophosphate (ditetradecanoyl, n-C14:0) → Phosphatidylglycerol (ditetradecanoyl, n-C14:0) + Phosphate | extracellular space | - | - | -
MNXR102982_e | H2O + Phosphatidylglycerol (ditetradecanoyl, n-C14:0) → H+ + Tetradecanoate (n-C14:0) + 2-Acyl-sn-glycero-3-phosphoglycerol (n-C14:0) | extracellular space | - | - | -
MNXR102562_e | H2O + Phosphatidylglycerophosphate (ditetradec-7-enoyl, n-C14:1) → Phosphatidylglycerol (ditetradec-7-enoyl, n-C14:1) + Phosphate | extracellular space | - | - | -
MNXR102983_e | H2O + Phosphatidylglycerol (ditetradec-7-enoyl, n-C14:1) → H+ + 2-Acyl-sn-glycero-3-phosphoglycerol (n-C14:1) + Tetradecenoate (n-C14:1) | extracellular space | - | - | -
MNXR102563_e | H2O + Phosphatidylglycerophosphate (dihexadecanoyl, n-C16:0) → Phosphatidylglycerol (dihexadecanoyl, n-C16:0) + Phosphate | extracellular space | - | - | -
MNXR102984_e | H2O + Phosphatidylglycerol (dihexadecanoyl, n-C16:0) → H+ + Hexadecanoate (n-C16:0) + 2-Acyl-sn-glycero-3-phosphoglycerol (n-C16:0) | extracellular space | - | - | -
MNXR102565_e | H2O + Phosphatidylglycerophosphate (dihexadec-9-enoyl, n-C16:1) → Phosphatidylglycerol (dihexadec-9-enoyl, n-C16:1) + Phosphate | extracellular space | - | - | -
MNXR102985_e | H2O + Phosphatidylglycerol (dihexadec-9-enoyl, n-C16:1) → H+ + 2-Acyl-sn-glycero-3-phosphoglycerol (n-C16:1) + Hexadecenoate (n-C16:1) | extracellular space | - | - | -
MNXR102566_e | H2O + Phosphatidylglycerophosphate (dioctadecanoyl, n-C18:0) → Phosphatidylglycerol (dioctadecanoyl, n-C18:0) + Phosphate | extracellular space | - | - | -
MNXR102986_e | H2O + Phosphatidylglycerol (dioctadecanoyl, n-C18:0) → H+ + 2-Acyl-sn-glycero-3-phosphoglycerol (n-C18:0) + Octadecanoate (n-C18:0) | extracellular space | - | - | -
MNXR102567_e | H2O + Phosphatidylglycerophosphate (dioctadec-11-enoyl, n-C18:1) → Phosphatidylglycerol (dioctadec-11-enoyl, n-C18:1) + Phosphate | extracellular space | - | - | -
MNXR102987_e | Phosphatidylglycerol (dioctadec-11-enoyl, n-C18:1) + H2O → H+ + Octadecenoate (n-C18:1) + 2-Acyl-sn-glycero-3-phosphoglycerol (n-C18:1) | extracellular space | - | - | -
MNXR102967_e | H2O + 1,2-didodecanoyl-sn-glycerol 3-phosphate → Dodecanoate (n-C12:0) + 2-dodecanoyl-sn-glycerol 3-phosphate | extracellular space | - | - | -
MNXR102968_e | H2O + 1,2-ditetradecanoyl-sn-glycerol 3-phosphate → Tetradecanoate (n-C14:0) + 2-tetradecanoyl-sn-glycerol 3-phosphate | extracellular space | - | - | -
MNXR102969_e | H2O + 1,2-ditetradec-7-enoyl-sn-glycerol 3-phosphate → 2-tetradec-7-enoyl-sn-glycerol 3-phosphate + Tetradecenoate (n-C14:1) | extracellular space | - | - | -
MNXR102970_e | 1,2-dihexadecanoyl-sn-glycerol 3-phosphate + H2O → Hexadecanoate (n-C16:0) + 2-hexadecanoyl-sn-glycerol 3-phosphate | extracellular space | - | - | -
MNXR102971_e | H2O + 1,2-dihexadec-9-enoyl-sn-glycerol 3-phosphate → 2-hexadec-9-enoyl-sn-glycerol 3-phosphate + Hexadecenoate (n-C16:1) | extracellular space | - | - | -
MNXR102973_e | H2O + 1,2-dioctadec-11-enoyl-sn-glycerol 3-phosphate → Octadecenoate (n-C18:1) + 2-octadec-11-enoyl-sn-glycerol 3-phosphate | extracellular space | - | - | -
MNXR102974_e | H2O + Phosphatidylethanolamine (didodecanoyl, n-C12:0) → H+ + Dodecanoate (n-C12:0) + 2-Acyl-sn-glycero-3-phosphoethanolamine (n-C12:0) | extracellular space | - | - | -
MNXR102975_e | H2O + Phosphatidylethanolamine (ditetradecanoyl, n-C14:0) → H+ + Tetradecanoate (n-C14:0) + 2-Acyl-sn-glycero-3-phosphoethanolamine (n-C14:0) | extracellular space | - | - | -
MNXR102976_e | H2O + Phosphatidylethanolamine (ditetradec-7-enoyl, n-C14:1) → H+ + 2-Acyl-sn-glycero-3-phosphoethanolamine (n-C14:1) + Tetradecenoate (n-C14:1) | extracellular space | - | - | -
MNXR102977_e | H2O + Phosphatidylethanolamine (dihexadecanoyl, n-C16:0) → H+ + Hexadecanoate (n-C16:0) + 2-Acyl-sn-glycero-3-phosphoethanolamine (n-C16:0) | extracellular space | - | - | -
MNXR102978_e | H2O + Phosphatidylethanolamine (dihexadec-9enoyl, n-C16:1) → H+ + 2-Acyl-sn-glycero-3-phosphoethanolamine (n-C16:1) + Hexadecenoate (n-C16:1) | extracellular space | - | - | -
MNXR102979_e | H2O + Phosphatidylethanolamine (dioctadecanoyl, n-C18:0) → H+ + Octadecanoate (n-C18:0) + 2-Acyl-sn-glycero-3-phosphoethanolamine (n-C18:0) | extracellular space | - | - | -
MNXR102980_e | H2O + Phosphatidylethanolamine (dioctadec-11-enoyl, n-C18:1) → H+ + Octadecenoate (n-C18:1) + 2-Acyl-sn-glycero-3-phosphoethanolamine (n-C18:1) | extracellular space | - | - | -
MNXR100808_c | Diphosphate + H2O → H+ + 2 Phosphate | cytosol | - | Soil787|Soil787.peg.1628 or Soil787|Soil787.peg.1642 or Soil787|Soil787.peg.2622 | -
MNXR103113_c | Diphosphate + ATP → Inorganic triphosphate + ADP | cytosol | - | Soil787|Soil787.peg.1629 or Soil787|Soil787.peg.5764 | -
MNXR103114_c | ATP + Phosphate → Diphosphate + ADP | cytosol | - | Soil787|Soil787.peg.5764 | -
MNXR103134_c | H+ + NADH + Phenylpropanoate + O2 → Cis-3-(3-carboxyethyl)-3,5-cyclohexadiene-1,2-diol + NAD+ | cytosol | - | Soil787|Soil787.peg.924 or Soil787|Soil787.peg.925 or (Soil787|Soil787.peg.924 and Soil787|Soil787.peg.925) | -
MNXR97434_c | Cis-3-(3-carboxyethyl)-3,5-cyclohexadiene-1,2-diol + NAD+ → H+ + NADH + 3-(2,3-Dihydroxyphenyl)propanoate | cytosol | - | - | -
MNXR100695_c | O2 + 3-(2,3-Dihydroxyphenyl)propanoate → H+ + 2-Hydroxy-6-oxonona-2,4-diene-1,9-dioate | cytosol | - | - | -
MNXR138518_c | 2-Hydroxy-6-oxonona-2,4-diene-1,9-dioate + H2O → H+ + Succinate + 2-Oxopent-4-enoate | cytosol | - | Soil787|Soil787.peg.1028 | -
MNXR126136_c | H2O + 2-Oxopent-4-enoate → 4-Hydroxy-2-oxopentanoate | cytosol | - | - | -
MNXR100679_c | 4-Hydroxy-2-oxopentanoate → Pyruvate + Acetaldehyde | cytosol | - | Soil787|Soil787.peg.5819 | -
MNXR103394_c | H+ + Ubiquinone + NADPH → Ubiquinol + NADP+ | cytosol | - | Soil787|Soil787.peg.5009 | -
MNXR104240_c | H+ + ATP + Sulfate → Diphosphate + Adenosine 5'-phosphosulfate | cytosol | - | Soil787|Soil787.peg.6193 or (Soil787|Soil787.peg.4762 and Soil787|Soil787.peg.4763) | -
MNXR95159_c | Adenosine 5'-phosphosulfate + ATP → H+ + 3'-Phosphoadenylyl sulfate + ADP | cytosol | - | Soil787|Soil787.peg.1969 or Soil787|Soil787.peg.2392 | -
MNXR96322_c | H2O + 3'-Phosphoadenylyl sulfate ⇌ Adenosine 5'-phosphosulfate + Phosphate | cytosol | - | Soil787|Soil787.peg.1249 | -
MNXR104241_c | H2O + ATP + GTP + Sulfate → Diphosphate + Adenosine 5'-phosphosulfate + GDP + Phosphate | cytosol | - | Soil787|Soil787.peg.4762 or Soil787|Soil787.peg.6229 or (Soil787|Soil787.peg.3980 and Soil787|Soil787.peg.4762) or (Soil787|Soil787.peg.4762 and Soil787|Soil787.peg.4763) | -
MNXR101032_c | L-Cysteate → CO2 + Taurine | cytosol | - | - | -
MNXR104300_c | N-Succinyl-LL-2,6-diaminoheptanedioate + H2O → Succinate + LL-2,6-Diaminoheptanedioate | cytosol | - | Soil787|Soil787.peg.2738 or Soil787|Soil787.peg.4334 | -
MNXR138875_c | Thiamin + ATP → H+ + Thiamin monophosphate + ADP | cytosol | - | - | -
MNXR105042_c | H2O + Undecaprenyl diphosphate → H+ + Undecaprenyl phosphate + Phosphate | cytosol | - | Soil787|Soil787.peg.1668 or Soil787|Soil787.peg.2503 or Soil787|Soil787.peg.5228 | -
MNXR104630_c | Ubiquinone-8 + FADH2 → H+ + Ubiquinol-8 + FAD | cytosol | - | (Soil787|Soil787.peg.4160 and Soil787|Soil787.peg.2460) or Soil787|Soil787.peg.4159 or Soil787|Soil787.peg.4158 | -
MNXR141834_c | 3 H2O + GTP → 3 H+ + Diphosphate + Formate + 2 5 Diamino 6 5 phosphoribosylamino 4 pyrimidineone | cytosol | - | Soil787|Soil787.peg.3133 or Soil787|Soil787.peg.902 | -
MNXR141996_c | H+ + H2O + 2 5 Diamino 6 5 phosphoribosylamino 4 pyrimidineone → Ammonium + 5-Amino-6-(5'-phosphoribosylamino)uracil | cytosol | - | Soil787|Soil787.peg.901 or (Soil787|Soil787.peg.3131 and Soil787|Soil787.peg.901) or Soil787|Soil787.peg.3131 | -
MNXR100453_c | H2O + GTP → H+ + Formate + 7 8 Dihydroneopterin 3 triphosphate | cytosol | - | Soil787|Soil787.peg.6093 | -
MNXR96455_c | 2 Hydrogen peroxide → 2 H2O + O2 | cytosol | - | Soil787|Soil787.peg.3591 or Soil787|Soil787.peg.3591 or Soil787|Soil787.peg.2810 | -
MNXR139064_c | H+ + NADH + Dihydrobiopterin ⇌ Tetrahydrobiopterin + NAD+ | cytosol | - | Soil787|Soil787.peg.2829 or Soil787|Soil787.peg.6283 or Soil787|Soil787.peg.120 or Soil787|Soil787.peg.1529 or Soil787|Soil787.peg.120 or Soil787|Soil787.peg.6371 or Soil787|Soil787.peg.6265 or Soil787|Soil787.peg.2830 or Soil787|Soil787.peg.6370 | -
MNXR139065_c | H+ + NADPH + Dihydrobiopterin ⇌ NADP+ + Tetrahydrobiopterin | cytosol | - | Soil787|Soil787.peg.2829 or Soil787|Soil787.peg.6283 or Soil787|Soil787.peg.120 or Soil787|Soil787.peg.1529 or Soil787|Soil787.peg.120 or Soil787|Soil787.peg.6371 or Soil787|Soil787.peg.6265 or Soil787|Soil787.peg.2830 or Soil787|Soil787.peg.6370 | -
MNXR134508_c | 2 3 Dihydroxy 3 methylvalerate → H2O + (S)-3-Methyl-2-oxopentanoate | cytosol | - | Soil787|Soil787.peg.4079 or Soil787|Soil787.peg.285 | -
MNXR134594_c | Sirohydrochlorin + Co2+ ⇌ 2 H+ + Cobalt precorrin 2 | cytosol | - | Soil787|Soil787.peg.3082 | -
MNXR108080_c | FAD + trans 4 Hydroxy L proline ⇌ 3 Hydroxy L 1 pyrroline 5 carboxylate + FADH2 | cytosol | - | Soil787|Soil787.peg.3338 | -
MNXR102616_c | 3 Hydroxy L 1 pyrroline 5 carboxylate + 2 H2O + NAD+ ⇌ H+ + NADH + erythro-4-hydroxy-L-glutamate | cytosol | - | Soil787|Soil787.peg.3339 | -
MNXR105368_c | 3 Hydroxy L 1 pyrroline 5 carboxylate + 2 H2O + NADP+ ⇌ H+ + NADPH + erythro-4-hydroxy-L-glutamate | cytosol | - | Soil787|Soil787.peg.3339 | -
MNXR100698_c | NAD+ + trans 4 Hydroxy L proline ⇌ H+ + NADH + 3 Hydroxy L 1 pyrroline 5 carboxylate | cytosol | - | Soil787|Soil787.peg.3252 | -
MNXR100699_c | NADP+ + trans 4 Hydroxy L proline ⇌ H+ + 3 Hydroxy L 1 pyrroline 5 carboxylate + NADPH | cytosol | - | Soil787|Soil787.peg.3252 | -
MNXR112905_c | H+ + Malonate → CO2 + Acetate | cytosol | - | Soil787|Soil787.peg.290 and Soil787|Soil787.peg.289 and Soil787|Soil787.peg.292 and Soil787|Soil787.peg.287 | -
MNXR142315_c | H+ + H2O + L 2 Lysophosphatidylethanolamine → Octadecanoate (n-C18:0) + Glycerophosphoethanolamine | cytosol | - | Soil787|Soil787.peg.2467 | -
MNXR138935_c | H2O + GTP → Formamidopyrimidine nucleoside triphosphate | cytosol | - | Soil787|Soil787.peg.6093 | -
MNXR138966_c | Fe2+ + Protoporphyrin ⇌ 2 H+ + Heme | cytosol | - | Soil787|Soil787.peg.2271 | -
MNXR139885_c | 2 Hydrogen peroxide + Fe-coproporphyrin III ⇌ 2 CO2 + 4 H2O + Heme | cytosol | - | Soil787|Soil787.peg.4142 | -
MNXR107913_c | H+ + ALCTT + NADPH ⇌ NADP+ + 2 3 Dihydroxy isovalerate | cytosol | - | Soil787|Soil787.peg.6826 | -
MNXR106867_c | 2 3 Dihydroxy isovalerate → H2O + 3-Methyl-2-oxobutanoate | cytosol | - | Soil787|Soil787.peg.4079 or Soil787|Soil787.peg.285 | -
MNXR115595_c | H+ + (3E,5R)-5-carboxy-2-oxohept-3-enedioate ⇌ CO2 + (4Z)-2-oxohept-4-enedioate | cytosol | - | Soil787|Soil787.peg.608 | -
MNXR115744_c | H+ + (3E,5R)-5-carboxy-2-oxohept-3-enedioate → CO2 + (2Z,4Z)-2-hydroxyhepta-2,4-dienedioate | cytosol | - | Soil787|Soil787.peg.608 | -
MNXR108679_c | (2Z,4Z)-2-hydroxyhepta-2,4-dienedioate → (4Z)-2-oxohept-4-enedioate | cytosol | - | Soil787|Soil787.peg.608 | -
MNXR100088_c | ATP + GDP → Guanosine 3',5'-bis(diphosphate) + AMP | cytosol | - | Soil787|Soil787.peg.105 | -
MNXR103109_c | Guanosine 3',5'-bis(diphosphate) + H2O → H+ + Diphosphate + GDP | cytosol | - | Soil787|Soil787.peg.2213 | -
MNXR100457_c | ATP + GTP → AMP + Guanosine 3'-diphosphate 5'-triphosphate | cytosol | - | Soil787|Soil787.peg.105 | -
MNXR100094_c | Guanosine 3'-diphosphate 5'-triphosphate + H2O → H+ + Diphosphate + GTP | cytosol | - | Soil787|Soil787.peg.2213 | -
MNXR100099_c | Guanosine 3'-diphosphate 5'-triphosphate + H2O → H+ + Guanosine 3',5'-bis(diphosphate) + Phosphate | cytosol | - | Soil787|Soil787.peg.1628 | -
MNXR113698_c | 2 ATP → cyclic di-3',5'-adenylate + 2 Diphosphate | cytosol | - | Soil787|Soil787.peg.934 | -
RXN-19814_c | cyclic di-3',5'-adenylate + H2O → H+ + 5'-O-phosphonoadenylyl-(3'rarr5')-adenosine | cytosol | - | Soil787|Soil787.peg.3548 | -
RXN-19815_c | H2O + 5'-O-phosphonoadenylyl-(3'rarr5')-adenosine → H+ + 2 AMP | cytosol | - | Soil787|Soil787.peg.1249 | -
MNXR121881_c | 2 Ubiquinol + O2 → 2 Ubiquinone + 2 H2O | cytosol | - | Soil787|Soil787.peg.571 | -
MNXR123304_c | Ubiquinone + (S)-Dihydroorotate → Ubiquinol + Orotate | cytosol | - | Soil787|Soil787.peg.104 | -
MNXR111638_c | 2 GTP → 2 Diphosphate + cyclic di-3',5'-guanylate | cytosol | - | Soil787|Soil787.peg.704 or Soil787|Soil787.peg.1435 or Soil787|Soil787.peg.1929 or Soil787|Soil787.peg.6410 or Soil787|Soil787.peg.6642 | -
MNXR112477_c | H2O + cyclic di-3',5'-guanylate → H+ + 5-Phosphoguanylyl(3->5)guanosine | cytosol | - | Soil787|Soil787.peg.847 or Soil787|Soil787.peg.1705 or Soil787|Soil787.peg.3776 or Soil787|Soil787.peg.3852 or Soil787|Soil787.peg.3983 or Soil787|Soil787.peg.4798 or Soil787|Soil787.peg.5054 or Soil787|Soil787.peg.5153 or Soil787|Soil787.peg.5809 or Soil787|Soil787.peg.6135 or Soil787|Soil787.peg.6516 | -
MNXR96119_c | ATP + GDP → GTP + ADP | cytosol | - | Soil787|Soil787.peg.3194 or Soil787|Soil787.peg.6206 | -
MNXR95452_c | AMP + GTP → GDP + ADP | cytosol | - | Soil787|Soil787.peg.6206 | -
MNXR122012_c | BCAA-dehydrogenase-DH-lipoyl + NAD+ ⇌ H+ + NADH + BCAA-dehydrogenase-lipoyl | cytosol | - | Soil787|Soil787.peg.2176 | -
MNXR109851_c | Sirohydrochlorin + Co2+ → 2 H+ + cobalt-sirohydrochlorin | cytosol | - | Soil787|Soil787.peg.3082 | -
MNXR111249_c | H+ + L-2,4-diaminobutanoate → CO2 + propane-1,3-diamine | cytosol | - | Soil787|Soil787.peg.2992 | -
MNXR107977_c | H2O + propane-1,3-diamine + O2 → 2 Ammonium + Hydrogen peroxide + 3 Aminopropanal | cytosol | - | Soil787|Soil787.peg.273 | -
MNXR116969_c | H+ + NADH + Enoylglutaryl-[acp] methyl ester → NAD+ + Glutaryl-[acp] methyl ester | cytosol | - | Soil787|Soil787.peg.6106 | -
MNXR97906_c | H+ + NADPH + Enoylglutaryl-[acp] methyl ester ⇌ NADP+ + Glutaryl-[acp] methyl ester | cytosol | - | Soil787|Soil787.peg.6106 | -
MNXR112623_c | 2-dehydro-3-deoxy-D-arabinonate → H2O + 2 5 Dioxopentanoate | cytosol | - | Soil787|Soil787.peg.283 | -
MNXR106443_c | H2O + NADP+ + 2 5 Dioxopentanoate → 2 H+ + 2-Oxoglutarate + NADPH | cytosol | - | Soil787|Soil787.peg.284 | -
MNXR116970_c | H+ + NADH + Enoylpimeloyl-[acp] methyl ester → Pimeloyl-[acyl-carrier protein] methyl ester + NAD+ | cytosol | - | Soil787|Soil787.peg.6106 | -
MNXR97945_c | H+ + NADPH + Enoylpimeloyl-[acp] methyl ester ⇌ Pimeloyl-[acyl-carrier protein] methyl ester + NADP+ | cytosol | - | Soil787|Soil787.peg.6106 | -
MNXR101375_c | H+ + GTP + alpha-D-mannose 1-phosphate → Diphosphate + GDP-D-mannose | cytosol | - | Soil787|Soil787.peg.2025 or Soil787|Soil787.peg.2402 or Soil787|Soil787.peg.4513 or Soil787|Soil787.peg.4637 or Soil787|Soil787.peg.5175 | -
MNXR138475_c | H2O + GDP-D-mannose → 2 H+ + GMP + D-Mannose 1-phosphate | cytosol | - | - | -
MNXR138572_c | H+ + GTP + D-Mannose 1-phosphate → Diphosphate + GDP-D-mannose | cytosol | - | Soil787|Soil787.peg.2025 | -
MNXR138573_c | H+ + GDP + D-Mannose 1-phosphate → GDP-D-mannose + Phosphate | cytosol | - | Soil787|Soil787.peg.4513 or Soil787|Soil787.peg.4637 | -
MNXR138640_c | D-Mannose 1-phosphate ⇌ D-Mannose 6-phosphate | cytosol | - | Soil787|Soil787.peg.2025 or Soil787|Soil787.peg.5490 | -
MNXR106659_c | NADP+ + Pretyrosine → CO2 + NADPH + L-Tyrosine | cytosol | - | Soil787|Soil787.peg.3207 | -
MNXR113841_c | NAD+ + (R,S)-2,3-butanediol ⇌ H+ + NADH + R Acetoin | cytosol | - | Soil787|Soil787.peg.2083 or Soil787|Soil787.peg.3958 or Soil787|Soil787.peg.4266 | -
MNXR95419_c | R Acetoin + NAD+ → H+ + NADH + Diacetyl | cytosol | - | Soil787|Soil787.peg.3958 | -
MNXR112524_c | H+ + NADH + Diacetyl → (S)-acetoin + NAD+ | cytosol | - | Soil787|Soil787.peg.2083 or Soil787|Soil787.peg.3958 or Soil787|Soil787.peg.4266 | -
MNXR113840_c | NAD+ + (R,S)-2,3-butanediol ⇌ H+ + NADH + (S)-acetoin | cytosol | - | Soil787|Soil787.peg.5773 or Soil787|Soil787.peg.6578 or Soil787|Soil787.peg.2661 | -
MNXR95421_c | NADP+ + R Acetoin → H+ + Diacetyl + NADPH | cytosol | - | Soil787|Soil787.peg.3958 | -
MNXR103440_c | all-trans-retinol + NADP+ ⇌ H+ + all-trans-retinal + NADPH | cytosol | - | Soil787|Soil787.peg.548 or Soil787|Soil787.peg.725 or Soil787|Soil787.peg.2599 or Soil787|Soil787.peg.4002 or Soil787|Soil787.peg.4003 or Soil787|Soil787.peg.5088 or Soil787|Soil787.peg.6262 | -
MNXR103439_c | all-trans-retinol + NAD+ ⇌ H+ + NADH + all-trans-retinal | cytosol | - | Soil787|Soil787.peg.5773 or Soil787|Soil787.peg.6578 or Soil787|Soil787.peg.2661 | -
RXN-19778_c | Ubiquinol + Hydrogen peroxide → Ubiquinone + 2 H2O | cytosol | - | Soil787|Soil787.peg.572 | -
MNXR140712_c | H2O + Isomaltose → beta D Glucose + D-glucopyranose | cytosol | - | Soil787|Soil787.peg.1618 | -
MNXR120970_c | 2 H+ + 2 Hydrogen peroxide + Fe-coproporphyrin III → 2 CO2 + 4 H2O + Protoheme | cytosol | - | Soil787|Soil787.peg.4142 | -
MNXR107787_c | H2O + D-Sorbitol 6-phosphate → Sorbitol + Phosphate | cytosol | - | Soil787|Soil787.peg.3755 | -
MNXR100551_c | L-3-HYDROXYACYL-COA + NAD+ ⇌ H+ + NADH + 3-KETOACYL-COA | cytosol | - | Soil787|Soil787.peg.2473 | -
MNXR104718_c | L-tartrate → H2O + Oxaloacetate | cytosol | - | Soil787|Soil787.peg.6653 | -
MNXR99561_c | 4 H+ + 4 Fe2+ + O2 → 4 Fe3+ + 2 H2O | cytosol | - | Soil787|Soil787.peg.6840 or Soil787|Soil787.peg.5865 | -
MNXR101898_c | NADPH + NAD+ → NADH + NADP+ | cytosol | - | Soil787|Soil787.peg.3100 or Soil787|Soil787.peg.2176 | -
MNXR95958_c | H+ + Pretyrosine → CO2 + H2O + L-Phenylalanine | cytosol | - | Soil787|Soil787.peg.2236 | -
MNXR106649_c | L-Phenylalanine → 2 Ammonium + trans-cinnamate | cytosol | - | Soil787|Soil787.peg.408 | -
MNXR107408_c | Phenylpropanoate + NAD+ ⇌ H+ + NADH + trans-cinnamate | cytosol | - | Soil787|Soil787.peg.3597 | -
MNXR141020_c | H2O + 2 Alpha,alpha'-Trehalose 6-phosphate → 2 D-Glucose 6-phosphate + D-glucopyranose | cytosol | - | Soil787|Soil787.peg.1464 or Soil787|Soil787.peg.3793 | -
MNXR106753_c | CoA + ATP + Propionate → Diphosphate + AMP + Propanoyl-CoA | cytosol | - | Soil787|Soil787.peg.3857 or Soil787|Soil787.peg.1439 | -
MNXR96224_c | CoA + 4-Hydroxybenzoate + ATP → Diphosphate + AMP + 4 hydroxybenoyl CoA | cytosol | - | Soil787|Soil787.peg.3857 | -
MNXR96223_c | CoA + Benzoate + ATP → Diphosphate + AMP + Benzoyl-CoA | cytosol | - | Soil787|Soil787.peg.3857 | -
MNXR105261_c | NADP+ + xylitol ⇌ H+ + D-Xylopyranose + NADPH | cytosol | - | Soil787|Soil787.peg.3809 or Soil787|Soil787.peg.3899 | -
MNXR105253_c | D-Xylopyranose ⇌ D-Xylulose | cytosol | - | Soil787|Soil787.peg.5712 | -
MNXR132633_c | D-Xylose ⇌ D-Xylulose | cytosol | - | Soil787|Soil787.peg.5712 | -
MNXR105262_c | xylitol + NAD+ ⇌ H+ + NADH + D-Xylulose | cytosol | - | Soil787|Soil787.peg.5773 or Soil787|Soil787.peg.6578 or Soil787|Soil787.peg.2661 | -
MNXR115812_c | D-Xylopyranose + NAD+ → H+ + NADH + D-xylono-1,5-lactone | cytosol | - | Soil787|Soil787.peg.2083 or Soil787|Soil787.peg.607 or Soil787|Soil787.peg.6693 or Soil787|Soil787.peg.2145 | -
MNXR105257_c | D-Xylopyranose + NADP+ ⇌ H+ + D-xylono-1,5-lactone + NADPH | cytosol | - | Soil787|Soil787.peg.2145 | -
MNXR115924_c | H+ + Glucuronate + NADPH → L-gulonate + NADP+ | cytosol | - | Soil787|Soil787.peg.3809 or Soil787|Soil787.peg.3899 | -
MNXR114163_c | L-gulonate + NAD+ → H+ + NADH + 2 D-Fructuronate | cytosol | - | Soil787|Soil787.peg.5773 | -
MNXR101729_c | alpha-D-mannose 1-phosphate ⇌ D-mannopyranose 6-phosphate | cytosol | - | Soil787|Soil787.peg.2025 or Soil787|Soil787.peg.5490 or Soil787|Soil787.peg.932 | -
MNXR97424_c | (S)-Dihydroorotate + NAD+ → H+ + NADH + Orotate | cytosol | - | Soil787|Soil787.peg.1172 | -
MNXR97140_c | N acetyl LL 2 6 diaminopimelate + H2O → Acetate + LL-2,6-Diaminoheptanedioate | cytosol | - | Soil787|Soil787.peg.1546 | -
MNXR108427_c | (R)-mandelate ⇌ (S)-mandelate | cytosol | - | Soil787|Soil787.peg.4267 | -
MNXR115599_c | 2 R 3 Hydroxybutanoyl acyl carrier protein → H2O + Crotonyl-ACPs | cytosol | - | Soil787|Soil787.peg.5489 | -
MNXR122929_c | H+ + NADH + Crotonyl-ACPs → 2 Butyryl ACP + NAD+ | cytosol | - | Soil787|Soil787.peg.601 or Soil787|Soil787.peg.6106 | -
MNXR139904_c | H+ + NADH + biphenyl + O2 → NAD+ + cis-3-phenylcyclohexa-3,5-diene-1,2-diol | cytosol | - | Soil787|Soil787.peg.924 | -
MNXR109437_c | H+ + biphenyl + O2 + NADPH ⇌ NADP+ + cis-3-phenylcyclohexa-3,5-diene-1,2-diol | cytosol | - | Soil787|Soil787.peg.924 | -
MNXR110497_c | H2O + O2 + 1,5-Diaminopentane → 2 Ammonium + Hydrogen peroxide + 5-aminopentanal | cytosol | - | Soil787|Soil787.peg.273 | -
MNXR112937_c | FADH2 + O2 → H+ + H2O + FAD | cytosol | - | Soil787|Soil787.peg.4639 | -
MNXR99215_c | 2 H+ + NADH + FAD → FADH2 + NAD+ | cytosol | - | Soil787|Soil787.peg.4639 | -
MNXR95156_c | H+ + L-2-aminoadipate + ATP + NADPH → Diphosphate + AMP + NADP+ + (S)-2-amino-6-oxohexanoate | cytosol | - | Soil787|Soil787.peg.3857 | -
MNXR108861_c | H+ + alpha-Aminoadipoyl-S-acyl enzyme + NADPH ⇌ Holo-Lys2 + NADP+ + (S)-2-amino-6-oxohexanoate | cytosol | - | Soil787|Soil787.peg.3857 | -
MNXR109173_c | Holo-Lys2 + L-2-Aminoadipate adenylate ⇌ AMP + alpha-Aminoadipoyl-S-acyl enzyme | cytosol | - | Soil787|Soil787.peg.3857 | -
MNXR100722_c | 17beta-estradiol + NAD+ ⇌ H+ + NADH + estrone | cytosol | - | Soil787|Soil787.peg.2083 or Soil787|Soil787.peg.4266 or Soil787|Soil787.peg.607 or Soil787|Soil787.peg.4240 or Soil787|Soil787.peg.6693 or Soil787|Soil787.peg.4295 | -
MNXR100715_c | 17beta-estradiol + NADP+ ⇌ H+ + estrone + NADPH | cytosol | - | Soil787|Soil787.peg.2083 or Soil787|Soil787.peg.4266 or Soil787|Soil787.peg.607 or Soil787|Soil787.peg.4240 or Soil787|Soil787.peg.6693 or Soil787|Soil787.peg.4295 | -
MNXR107947_c | L-2-aminoadipate + ATP ⇌ Diphosphate + L-2-Aminoadipate adenylate | cytosol | - | Soil787|Soil787.peg.3857 | -
MNXR108145_c | GDP-alpha-D-rhamnose + NAD+ ⇌ H+ + NADH + GDP 4 dehydro D rhamnose | cytosol | - | Soil787|Soil787.peg.2389 | -
MNXR108147_c | GDP-alpha-D-rhamnose + NADP+ ⇌ H+ + GDP 4 dehydro D rhamnose + NADPH | cytosol | - | Soil787|Soil787.peg.2389 | -
MNXR95866_c | ATP + molybdopterin → N-((R)-4-Phosphopantothenoyl)-L-cysteine + ADP | cytosol | - | Soil787|Soil787.peg.5910 | -
MNXR109434_c | H+ + NADH + O2 + 4-Chlorobiphenyl ⇌ cis-2,3-Dihydro-2,3-dihydroxy-4'-chlorobiphenyl + NAD+ | cytosol | - | Soil787|Soil787.peg.924 | -
MNXR109435_c | H+ + O2 + NADPH + 4-Chlorobiphenyl ⇌ NADP+ + cis-2,3-Dihydro-2,3-dihydroxy-4'-chlorobiphenyl | cytosol | - | Soil787|Soil787.peg.924 | -
MNXR139578_c | 2 H+ + 2,4,6-trinitrotoluene + 2 NADPH ⇌ 4-hydroxylamino-2,6-dinitrotoluene + H2O + 2 NADP+ | cytosol | - | Soil787|Soil787.peg.5857 or Soil787|Soil787.peg.2692 or Soil787|Soil787.peg.1644 | -
MNXR139579_c | 2 H+ + 2 NADH + 2,4,6-trinitrotoluene ⇌ 4-hydroxylamino-2,6-dinitrotoluene + H2O + 2 NAD+ | cytosol | - | Soil787|Soil787.peg.5857 or Soil787|Soil787.peg.2692 or Soil787|Soil787.peg.1644 | -
MNXR112417_c | 2 L-Fucose + NAD+ ⇌ H+ + NADH + L-Fucono-1,5-lactone | cytosol | - | Soil787|Soil787.peg.4496 | -
MNXR114009_c | L-Fucono-1,5-lactone + H2O ⇌ L-fuconate | cytosol | - | Soil787|Soil787.peg.6580 or Soil787|Soil787.peg.4265 | -
MNXR108342_c | L-fuconate ⇌ H2O + 2-dehydro-3-deoxy-L-fuconate | cytosol | - | Soil787|Soil787.peg.4267 | -
MNXR114010_c | 2-dehydro-3-deoxy-L-fuconate + NAD+ ⇌ H+ + NADH + 2,4-Diketo-3-deoxy-L-fuconate | cytosol | - | Soil787|Soil787.peg.607 | -
MNXR112588_c | H+ + NADH + trichloroethene + H2O + O2 → 6 Chloride + Glyoxylate + NAD+ | cytosol | - | Soil787|Soil787.peg.924 | -
MNXR132760_c | xylitol + NAD+ ⇌ H+ + NADH + D-Xylose | cytosol | - | Soil787|Soil787.peg.3809 or Soil787|Soil787.peg.3899 | -
MNXR113736_c | dihomocitrate ⇌ (-)threo-iso(homo)2citrate | cytosol | - | Soil787|Soil787.peg.3618 | -
MNXR96661_c | H2O + cis-(Homo)2-aconitate ⇌ (-)threo-iso(homo)2citrate | cytosol | - | Soil787|Soil787.peg.3618 | -
MNXR104018_c | dihomocitrate ⇌ H2O + cis-(Homo)2-aconitate | cytosol | - | Soil787|Soil787.peg.3618 | -
MNXR113737_c | trihomocitrate ⇌ (-)threo-iso(homo)3citrate | cytosol | - | Soil787|Soil787.peg.3618 | -
MNXR113738_c | H2O + cis-(Homo)3-aconitate ⇌ (-)threo-iso(homo)3citrate | cytosol | - | Soil787|Soil787.peg.3618 | -
MNXR104019_c | trihomocitrate ⇌ H2O + cis-(Homo)3-aconitate | cytosol | - | Soil787|Soil787.peg.3618 | -
MNXR114229_c | (4R)-(-)-ipsdienol + NAD+ ⇌ H+ + NADH + ipsdienone | cytosol | - | Soil787|Soil787.peg.1447 | -
MNXR114230_c | (4R)-(-)-ipsdienol + NADP+ ⇌ H+ + ipsdienone + NADPH | cytosol | - | Soil787|Soil787.peg.1447 | -
MNXR121181_c | (8S)-3',8-Cyclo-7,8-dihydroguanosine 5'-triphosphate + H2O ⇌ Diphosphate + cyclic pyranopterin monophosphate hydrate | cytosol | - | Soil787|Soil787.peg.4859 or Soil787|Soil787.peg.6753 or Soil787|Soil787.peg.2742 | -
R11608_c | 4-Hydroxybenzoate + ATP ⇌ Diphosphate + 4-Hydroxybenzoyl-adenylate | cytosol | - | Soil787|Soil787.peg.3857 | -
R12059_c | ATP + Pyridinium-3,5-biscarboxylic acid mononucleotide ⇌ Diphosphate + 5-Carboxy-1-(5-O-phospho-beta-D-ribofuranosyl)pyridin-1-ium-3-carbonyl adenylate | cytosol | - | Soil787|Soil787.peg.4058 | -
R12174_c | H+ + NADH + (6E)-8-oxogeranial ⇌ cis-trans-Nepetalactol + NAD+ | cytosol | - | Soil787|Soil787.peg.1447 | -
R12175_c | H+ + (6E)-8-oxogeranial + NADPH ⇌ cis-trans-Nepetalactol + NADP+ | cytosol | - | Soil787|Soil787.peg.1447 | -
MNXR102440_c | H2O + Pyridoxine 5'-phosphate → Pyridoxine + Phosphate | cytosol | - | Soil787|Soil787.peg.4110 | -
MNXR103362_c | ATP + Pyridoxine → H+ + Pyridoxine 5'-phosphate + ADP | cytosol | - | - | -
MNXR102438_c | O2 + Pyridoxine 5'-phosphate → Pyridoxal 5'-phosphate + Hydrogen peroxide | cytosol | - | Soil787|Soil787.peg.14 | -
MNXR103419_c | H2O + Raffinose → Sucrose + D-Galactose | cytosol | - | Soil787|Soil787.peg.3013 | -
MNXR138841_c | Sucrose + H2O → D-Glucose + D-Fructose | cytosol | - | Soil787|Soil787.peg.1881 or Soil787|Soil787.peg.2906 or Soil787|Soil787.peg.4173 or Soil787|Soil787.peg.6680 | -
MNXR139979_c | 2 Sucrose + H2O → β-D-fructofuranose + D-glucopyranose | cytosol | - | Soil787|Soil787.peg.4173 or Soil787|Soil787.peg.2906 or Soil787|Soil787.peg.1055 or Soil787|Soil787.peg.3840 or Soil787|Soil787.peg.5996 | -
MNXR138738_c | H2O + Raffinose → Melibiose + D-Fructose | cytosol | - | Soil787|Soil787.peg.1881 or Soil787|Soil787.peg.2906 or Soil787|Soil787.peg.4173 or Soil787|Soil787.peg.6680 or Soil787|Soil787.peg.6681 | -
MNXR95465_c | ATP + Adenosyl cobinamide ⇌ H+ + ADP + Adenosyl cobinamide phosphate | cytosol | - | Soil787|Soil787.peg.1881 | -
MNXR110348_c | GTP + Adenosyl cobinamide ⇌ H+ + GDP + Adenosyl cobinamide phosphate | cytosol | - | Soil787|Soil787.peg.1881 | -
MNXR95728_c | H+ + NADH + Butanal ⇌ n Butanol + NAD+ | cytosol | - | Soil787|Soil787.peg.3379 or Soil787|Soil787.peg.5850 | -
MNXR95729_c | n Butanol + NADP+ ⇌ H+ + Butanal + NADPH | cytosol | - | Soil787|Soil787.peg.814 or Soil787|Soil787.peg.1031 or Soil787|Soil787.peg.2784 or Soil787|Soil787.peg.3690 or Soil787|Soil787.peg.6003 | -
MNXR95024_c | H2O + O-Phospho-4-hydroxy-L-threonine → 4 Hydroxy L threonine + Phosphate | cytosol | - | Soil787|Soil787.peg.3000 or Soil787|Soil787.peg.3607 | -
MNXR95023_c | 4 Hydroxy L threonine + ATP → H+ + ADP + O-Phospho-4-hydroxy-L-threonine | cytosol | - | Soil787|Soil787.peg.2237 | -
MNXR100010_c | Stachyose + H2O → D-Galactose + Raffinose | cytosol | - | Soil787|Soil787.peg.3415 or Soil787|Soil787.peg.3013 or Soil787|Soil787.peg.6663 or Soil787|Soil787.peg.488 or Soil787|Soil787.peg.6799 or Soil787|Soil787.peg.6794 or Soil787|Soil787.peg.5364 | -
MNXR139103_c | H2O + Raffinose → Melibiose + D-Fructose | cytosol | - | Soil787|Soil787.peg.6680 or Soil787|Soil787.peg.303 or Soil787|Soil787.peg.4173 or Soil787|Soil787.peg.6681 or Soil787|Soil787.peg.4164 or Soil787|Soil787.peg.4163 or Soil787|Soil787.peg.4315 or Soil787|Soil787.peg.4588 or Soil787|Soil787.peg.2903 or Soil787|Soil787.peg.2907 or Soil787|Soil787.peg.4317 | -
MNXR122225_c | 2 Raffinose → Stachyose + 2 Sucrose | cytosol | - | Soil787|Soil787.peg.1862 or Soil787|Soil787.peg.1863 or Soil787|Soil787.peg.1911 | -
MNXR115291_c | a [protein] (L-serine/L-threonine) phosphate + H2O → a [protein] Ser/Thr + Phosphate | cytosol | - | Soil787|Soil787.peg.151 or Soil787|Soil787.peg.812 or Soil787|Soil787.peg.42 | -
MNXR116161_c | a [protein] Ser/Thr + ATP → H+ + a [protein] (L-serine/L-threonine) phosphate + ADP | cytosol | - | Soil787|Soil787.peg.1790 | -
MNXR95464_c | H2O + Adenosyl cobinamide → (R)-1-aminopropan-2-ol + Adenosylcobyric acid | cytosol | - | Soil787|Soil787.peg.188 | -
MNXR95438_c | (R)-1-aminopropan-2-ol + ATP + Adenosylcobyric acid → H+ + ADP + Phosphate + Adenosyl cobinamide | cytosol | - | Soil787|Soil787.peg.1880 | -
MNXR104760_c | NADP+ + dTDP-beta-L-rhamnose ⇌ H+ + dTDP 4 oxo L rhamnose + NADPH | cytosol | - | Soil787|Soil787.peg.2421 | -
MNXR113555_c | H+ + NADH + dTDP 4 oxo L rhamnose → dTDP-L-pneumose + NAD+ | cytosol | - | Soil787|Soil787.peg.4819 or Soil787|Soil787.peg.5294 | -
MNXR107719_c | NADP+ + dTDP-L-pneumose ⇌ H+ + dTDP 4 oxo L rhamnose + NADPH | cytosol | - | Soil787|Soil787.peg.4866 or Soil787|Soil787.peg.5267 | -
MNXR113636_c | dTDP-L-pneumose ⇌ dTDP-beta-L-rhamnose | cytosol | - | Soil787|Soil787.peg.2389 or Soil787|Soil787.peg.6583 or Soil787|Soil787.peg.5040 | -
MNXR122956_c | H+ + a malonyl-[holo malonate decarboxylase acyl-carrier protein] → CO2 + an acetyl-[holo malonate decarboxylase acyl-carrier protein] | cytosol | - | Soil787|Soil787.peg.290 | -
MNXR122955_c | Malonate + an acetyl-[holo malonate decarboxylase acyl-carrier protein] → Acetate + a malonyl-[holo malonate decarboxylase acyl-carrier protein] | cytosol | - | Soil787|Soil787.peg.287 | -
MNXR107199_c | H+ + androst-4-ene-3,17-dione + NADPH → testosterone + NADP+ | cytosol | - | Soil787|Soil787.peg.702 | -
MNXR107197_c | testosterone + NAD+ ⇌ H+ + NADH + androst-4-ene-3,17-dione | cytosol | - | Soil787|Soil787.peg.2083 or Soil787|Soil787.peg.4266 or Soil787|Soil787.peg.607 or Soil787|Soil787.peg.4240 or Soil787|Soil787.peg.6693 or Soil787|Soil787.peg.4295 | -